One subsystem of Path2Models BMID000000141445, a genome-scale metabolic model of Rhodobacter sphaeroides (strain ATCC 17029 / ATH 2.4.9): 7 reactions and 7 genes.
The model assigns no subsystems; reactions are grouped by the KEGG pathway of their KEGG reaction, so a group may be only a fragment of its pathway. Arrows are two-way because the pipeline did not curate directions.

- H(+) + NADH(2-) + biphenyl + dioxygen <-> (1S,2R)-3-phenylcyclohexa-3,5-diene-1,2-diol + NAD(+) in the intracellular. biphenyl,NADH2:oxygen oxidoreductase (2,3-hydroxylating) (EC 1.14.12.18), encoded by Rsph17029_2559.
- H(+) + biphenyl + dioxygen + NADPH <-> (1S,2R)-3-phenylcyclohexa-3,5-diene-1,2-diol + NADP(+) in the intracellular. biphenyl,NADH:oxygen oxidoreductase (2,3-hydroxylating) (EC 1.14.12.18), encoded by Rsph17029_2559.
- H(+) + dioxygen + NADPH + 4-chlorobiphenyl <-> NADP(+) + (1S,2R)-3-(4-chlorophenyl)cyclohexa-3,5-diene-1,2-diol in the intracellular. R05262 (EC 1.14.12.18), encoded by Rsph17029_2559.
- H(+) + NADH(2-) + dioxygen + 4-chlorobiphenyl <-> (1S,2R)-3-(4-chlorophenyl)cyclohexa-3,5-diene-1,2-diol + NAD(+) in the intracellular. biphenyl,NADH:oxygen oxidoreductase (2,3-hydroxylating) (EC 1.14.12.18), encoded by Rsph17029_2559.
- 2 H(+) + NADH(2-) + salicylate + dioxygen <-> CO(2) + catechol + H2O + NAD(+) in the intracellular. salicylate,NADH:oxygen oxidoreductase (1-hydroxylating, decarboxylating) (EC 1.14.13.1), encoded by Rsph17029_1313.
- H(+) + (3E)-2-oxohex-3-enedioate <-> CO(2) + 2-Hydroxy-2,4-pentadienoate in the intracellular. 4-Oxalocrotonate carboxy-lyase (EC 4.1.1.77), no gene assigned.
- H(+) + NADH(2-) + acetyl-CoA(4-) <-> CoA + acetaldehyde + NAD(+) in the intracellular. acetaldehyde:NAD+ oxidoreductase (CoA-acetylating) (EC 1.2.1.10), encoded by MetaCyc_GHC8_3441_MONOMER or MetaCyc_GHC8_163_MONOMER or MetaCyc_GHC8_1011_MONOMER or MetaCyc_GHC8_1052_MONOMER or MetaCyc_GHC8_2996_MONOMER.

Subsystem: Dioxin degradation